Exported by metabolic package - OptFlux Project (Fxe/biomodels): Transport, Inner Membrane
Organism: an organism or community that the file does not name
42 reactions.
The model file names no subsystems; reactions are grouped by the subsystem or pathway that their identifiers have in BiGG, VMH, KEGG or MetaCyc, so a group may be only a fragment of its pathway.

reaction | equation | compartment | EC | gene rule | PMID
OROTt2_2pp: Orotate transport via proton symport (2 H) | 2 H+ [extra Cellular] + Orotate_C5H4N2O4 [extra Cellular] => Orotate_C5H4N2O4 [cytosol] + 2 H+ [cytosol] | several | - | - | -
ARGt3pp: L-arginine transport out via proton antiport (cytoplasm to periplasm) | L-Arginine_C6H14N4O2 [extra Cellular] + H+ [cytosol] => L-Arginine_C6H14N4O2 [cytosol] + H+ [extra Cellular] | several | - | - | -
ETOHt2rpp: Ethanol reversible transport via proton symport | H+ [cytosol] + Ethanol_C2H6O [cytosol] => H+ [extra Cellular] + Ethanol_C2H6O [extra Cellular] | several | - | - | -
PSCLYSt2pp: Psicoselysine transport via proton symport | H+ [extra Cellular] + psicoselysine_C12H25N2O7 [extra Cellular] => H+ [cytosol] + psicoselysine_C12H25N2O7 [cytosol] | several | - | - | -
GLYCtpp: Glycerol transport via channel | Glycerol_C3H8O3 [cytosol] <=> Glycerol_C3H8O3 [extra Cellular] | several | - | - | -
METabcpp: L-methionine transport via ABC system | L-Methionine_C5H11NO2S [extra Cellular] + H2O_H2O [cytosol] + ATP_C10H16N5O13P3 [cytosol] => H+ [cytosol] + Phosphate_H3O4P [cytosol] + L-Methionine_C5H11NO2S [cytosol] + ADP_C10H15N5O10P2 [cytosol] | several | - | - | -
THRabcpp: L-threonine transport via ABC system | H2O_H2O [cytosol] + ATP_C10H16N5O13P3 [cytosol] + L-Threonine_C4H9NO3 [extra Cellular] => H+ [cytosol] + L-Threonine_C4H9NO3 [cytosol] + Phosphate_H3O4P [cytosol] + ADP_C10H15N5O10P2 [cytosol] | several | - | - | -
14GLUCANabcpp: 1,4-alpha-D-glucan transport via ABC system | H2O_H2O [cytosol] + ATP_C10H16N5O13P3 [cytosol] + 1,4-alpha-D-glucan_C36H62O31 [extra Cellular] => H+ [cytosol] + Phosphate_H3O4P [cytosol] + ADP_C10H15N5O10P2 [cytosol] + 1,4-alpha-D-glucan_C36H62O31 [cytosol] | several | - | - | -
CO2tpp: CO2 transporter via diffusion | CO2_CO2 [cytosol] <=> CO2_CO2 [extra Cellular] | several | - | - | - Closed in the default model.
ACt2rpp: Acetate reversible transport via proton symport | H+ [cytosol] + Acetate_C2H4O2 [cytosol] => H+ [extra Cellular] + Acetate_C2H4O2 [extra Cellular] | several | - | - | -
ARBTNabcpp: Aerobactin transport via ABC system | H2O_H2O [cytosol] + Aerobactin_C22H36N4O13 [extra Cellular] + ATP_C10H16N5O13P3 [cytosol] => Aerobactin_C22H36N4O13 [cytosol] + H+ [cytosol] + Phosphate_H3O4P [cytosol] + ADP_C10H15N5O10P2 [cytosol] | several | - | - | -
VALabcpp: L-valine transport via ABC system | H2O_H2O [cytosol] + L-Valine_C5H11NO2 [extra Cellular] + ATP_C10H16N5O13P3 [cytosol] => H+ [cytosol] + L-Valine_C5H11NO2 [cytosol] + Phosphate_H3O4P [cytosol] + ADP_C10H15N5O10P2 [cytosol] | several | - | - | -
MNt2pp: Manganese (Mn+2) transport in via proton symport | H+ [extra Cellular] + Mn2+ [extra Cellular] => H+ [cytosol] + Mn2+ [cytosol] | several | - | - | -
UREAtpp: Urea transport via facilitate diffusion | Urea_CH4N2O [extra Cellular] <=> Urea_CH4N2O [cytosol] | several | - | - | -
ARBt2rpp: L-arabinose transport via proton symport | L-Arabinose_C5H10O5 [extra Cellular] + H+ [extra Cellular] <=> H+ [cytosol] + L-Arabinose_C5H10O5 [cytosol] | several | - | - | -
LCTStpp: Lactose transport via proton symport | Lactose_C12H22O11 [extra Cellular] + H+ [extra Cellular] <=> Lactose_C12H22O11 [cytosol] + H+ [cytosol] | several | - | - | -
GLCabcpp: D-glucose transport via ABC system | D-Glucose_C6H12O6 [extra Cellular] + Phosphoenolpyruvate_C3H5O6P [cytosol] => D-Glucose 6-phosphate_C6H13O9P [cytosol] + Pyruvate_C3H4O3 [cytosol] | several | 3.6.3.17 | - | -
MALTTTRabcpp: Maltotetraose transport via ABC system | H2O_H2O [cytosol] + Maltotetraose_C24H42O21 [extra Cellular] + ATP_C10H16N5O13P3 [cytosol] => H+ [cytosol] + Maltotetraose_C24H42O21 [cytosol] + Phosphate_H3O4P [cytosol] + ADP_C10H15N5O10P2 [cytosol] | several | 3.6.3 | - | -
ACMUMptspp: N-acetylmuramate transport via PEP:Pyr PTS | Phosphoenolpyruvate_C3H5O6P [cytosol] + N-Acetylmuramate_C11H19NO8 [extra Cellular] => Pyruvate_C3H4O3 [cytosol] + N-acetylmuramate 6-phosphate_C11H17NO11P [cytosol] | several | - | - | -
ADNt2pp: Adenosine transport in via proton symport | Sodium_Na [extra Cellular] + Adenosine_C10H13N5O4 [extra Cellular] <=> Sodium_Na [cytosol] + Adenosine_C10H13N5O4 [cytosol] | several | - | - | - Closed in the default model.
PPAt4pp: Na+/Propionate symporter | Sodium_Na [extra Cellular] + Propionate (n-C3:0)_C3H5O2 [extra Cellular] => Propionate (n-C3:0)_C3H5O2 [cytosol] + Sodium_Na [cytosol] | several | - | - | -
SERt4pp: L-serine via sodium symport | Sodium_Na [extra Cellular] + L-Serine_C3H7NO3 [extra Cellular] => Sodium_Na [cytosol] + L-Serine_C3H7NO3 [cytosol] | several | - | - | -
CYNTt2pp: Cyanate transport via proton symport | Cyanate_CNO [extra Cellular] + H+ [extra Cellular] => H+ [cytosol] + Cyanate_CNO [cytosol] | several | - | - | -
GALt2pp: D-galactose transport in via proton symport | D-Galactose_C6H12O6 [extra Cellular] + H+ [extra Cellular] => D-Galactose_C6H12O6 [cytosol] + H+ [cytosol] | several | - | - | -
MALTHXabcpp: Maltohexaose transport via ABC system | H2O_H2O [cytosol] + Maltohexaose_C36H62O31 [extra Cellular] + ATP_C10H16N5O13P3 [cytosol] => H+ [cytosol] + Maltohexaose_C36H62O31 [cytosol] + Phosphate_H3O4P [cytosol] + ADP_C10H15N5O10P2 [cytosol] | several | - | - | -
FORtppi: Formate transport via diffusion (cytoplasm to periplasm) | H+ [cytosol] + Formate_CH2O2 [cytosol] => Formate_CH2O2 [extra Cellular] + H+ [extra Cellular] | several | - | - | -
GLUabcpp: L-glutamate transport via ABC system | H2O_H2O [cytosol] + ATP_C10H16N5O13P3 [cytosol] + L-Glutamate_C5H9NO4 [extra Cellular] => H+ [cytosol] + L-Glutamate_C5H9NO4 [cytosol] + Phosphate_H3O4P [cytosol] + ADP_C10H15N5O10P2 [cytosol] | several | 3.6.3.21 | - | -
H2Otpp: H2O transport via diffusion | H2O_H2O [cytosol] <=> H2O_H2O [extra Cellular] | several | - | - | -
SUCCt3pp: Succinate transport out via proton antiport | H+ [cytosol] + Succinate_C4H6O4 [cytosol] => H+ [extra Cellular] + Succinate_C4H6O4 [extra Cellular] | several | - | - | -
CYSabcpp: L-cysteine uptake via ABC system | H2O_H2O [cytosol] + ATP_C10H16N5O13P3 [cytosol] + L-Cysteine_C3H7NO2S [extra Cellular] => H+ [cytosol] + Phosphate_H3O4P [cytosol] + L-Cysteine_C3H7NO2S [cytosol] + ADP_C10H15N5O10P2 [cytosol] | several | 3.6.3.21 | - | -
LEUabcpp: L-leucine transport via ABC system | H2O_H2O [cytosol] + L-Leucine_C6H13NO2 [extra Cellular] + ATP_C10H16N5O13P3 [cytosol] => H+ [cytosol] + L-Leucine_C6H13NO2 [cytosol] + Phosphate_H3O4P [cytosol] + ADP_C10H15N5O10P2 [cytosol] | several | - | - | -
MALTPTabcpp: Maltopentaose transport via ABC system | H2O_H2O [cytosol] + ATP_C10H16N5O13P3 [cytosol] + Maltopentaose_C30H52O26 [extra Cellular] => H+ [cytosol] + Phosphate_H3O4P [cytosol] + Maltopentaose_C30H52O26 [cytosol] + ADP_C10H15N5O10P2 [cytosol] | several | - | - | -
THRt4pp: L-threonine  via sodium symport | Sodium_Na [extra Cellular] + L-Threonine_C4H9NO3 [extra Cellular] => Sodium_Na [cytosol] + L-Threonine_C4H9NO3 [cytosol] | several | - | - | -
ILEabcpp: L-isoleucine transport via ABC system | H2O_H2O [cytosol] + ATP_C10H16N5O13P3 [cytosol] + L-Isoleucine_C6H13NO2 [extra Cellular] => H+ [cytosol] + L-Isoleucine_C6H13NO2 [cytosol] + Phosphate_H3O4P [cytosol] + ADP_C10H15N5O10P2 [cytosol] | several | - | - | -
GLYALDtpp: Glyceraldehyde facilitated diffusion | D-Glyceraldehyde_C3H6O3 [extra Cellular] <=> D-Glyceraldehyde_C3H6O3 [cytosol] | several | - | - | -
ARBabcpp: L-arabinose transport via ABC system | L-Arabinose_C5H10O5 [extra Cellular] + H2O_H2O [cytosol] + ATP_C10H16N5O13P3 [cytosol] => H+ [cytosol] + L-Arabinose_C5H10O5 [cytosol] + Phosphate_H3O4P [cytosol] + ADP_C10H15N5O10P2 [cytosol] | several | 3.6.3.17 | - | -
PROt4pp: Na+/Proline-L symporter | L-Proline_C5H9NO2 [extra Cellular] + Sodium_Na [extra Cellular] => L-Proline_C5H9NO2 [cytosol] + Sodium_Na [cytosol] | several | - | - | -
GLNabcpp: L-glutamine transport via ABC system | H2O_H2O [cytosol] + ATP_C10H16N5O13P3 [cytosol] + L-Glutamine_C5H10N2O3 [extra Cellular] => H+ [cytosol] + L-Glutamine_C5H10N2O3 [cytosol] + Phosphate_H3O4P [cytosol] + ADP_C10H15N5O10P2 [cytosol] | several | 3.6.3.21 | - | -
MALTTRabcpp: Maltotriose transport via ABC system | H2O_H2O [cytosol] + ATP_C10H16N5O13P3 [cytosol] + Maltotriose_C18H32O16 [extra Cellular] => H+ [cytosol] + Maltotriose_C18H32O16 [cytosol] + Phosphate_H3O4P [cytosol] + ADP_C10H15N5O10P2 [cytosol] | several | 3.6.3 | - | -
URAt2pp: Uracil transport in via proton symport | H+ [extra Cellular] + Uracil_C4H4N2O2 [extra Cellular] <=> H+ [cytosol] + Uracil_C4H4N2O2 [cytosol] | several | - | - | - Closed in the default model.
MALTabcpp: Maltose transport via ABC system | Maltose_C12H22O11 [extra Cellular] + H2O_H2O [cytosol] + ATP_C10H16N5O13P3 [cytosol] => H+ [cytosol] + Maltose_C12H22O11 [cytosol] + Phosphate_H3O4P [cytosol] + ADP_C10H15N5O10P2 [cytosol] | several | 3.6.3.19 | - | -
CPGNabcpp: Coprogen transport via ABC system | H2O_H2O [cytosol] + ATP_C10H16N5O13P3 [cytosol] + coprogen_C35H52N6O13Fe [extra Cellular] => H+ [cytosol] + Phosphate_H3O4P [cytosol] + ADP_C10H15N5O10P2 [cytosol] + coprogen_C35H52N6O13Fe [cytosol] | several | - | - | -